AGORA2 Helicobacter pylori Aklavik117, a genome-scale metabolic model of Helicobacter pylori Aklavik117: subsystems with one or two reactions
Reactions are grouped by the subsystem they have in other AGORA2 strains.

- 2-Dehydro-3-deoxy-L-pentonate => 2,5-Dioxopentanoate + H2O in the cytoplasm. 2-Dehydro-3-deoxy-L-arabinonate hydro-lyase (EC 4.2.1.43), encoded by HPAKL117_RS00220 or WP_015085306.1.
- L-gulono-1,4-lactone + H2O <=> L-gulonate + H+ in the cytoplasm. L-Gulono-1,4-lactone lactonohydrolase, encoded by WP_015086388.1.
Subsystem: Ascorbate and aldarate metabolism

- 2-Hydroxymuconate <=> 4-Oxalocrotonate in the cytoplasm. 4-oxalocrotonate tautomerase (EC 5.3.2.6), encoded by HPAKL117_RS04380.
Subsystem: Benzoate degradation

- 2-Oxoglutarate + H+ + NADH <=> 2-hydroxyglutarate + NAD+ in the cytoplasm. 2-hydroxyglutarate dehydrogenase (EC 1.1.99.2), encoded by HPAKL117_RS00505 or WP_015086053.1.
Subsystem: Butanoate metabolism

- ATP + Dimethylallyl diphosphate + H+ <=> Isopentenyladenosine-5-triphosphate + Diphosphate in the cytoplasm. 2-Isopentenyl-diphosphate:ATP delta2-isopentenyltransferase, encoded by WP_015086187.1 or HPAKL117_RS05850.
- ADP + Dimethylallyl diphosphate + H+ <=> Isopnetenyladenosine-5-diphosphate + Diphosphate in the cytoplasm. 2-Isopentenyl-diphosphate:ADP delta2-isopentenyltransferase, encoded by WP_015086187.1 or HPAKL117_RS05850.
Subsystem: Zeatin biosynthesis

- 3-hydroxypropanoyl-CoA(4-) <=> H2O + acryloyl-CoA(4-) in the cytoplasm. 3-Hydroxypropionyl-CoA hydro-lyase, encoded by WP_015086088.1 or HPAKL117_RS05160.
Subsystem: Carbon fixation pathways in prokaryotes

- 4-hydroxybenzoate + H+ <=> CO2 + Phenol in the cytoplasm. 4 hydroxybenzoate carboxy lyase phenol forming, encoded by WP_015086271.1.
- Benzamide + H2O => benzoate + Ammonium in the cytoplasm. Acylamide aminohydrolase (EC 3.5.1.4), encoded by HPAKL117_RS01475.
Subsystem: Aminobenzoate degradation

- Apigenin 7-O-beta-D-glucoside + UDP-apiose <=> Apigenin 7-O-[beta-D-apiosyl-(1->2)-beta-D-glucoside] + H+ + UDP in the cytoplasm. UDP-apiose:apigenin 7-O-beta-D-glucoside 2-O-beta-D-apiofuranosyltransferase, encoded by HPAKL117_RS01410.
Subsystem: Plant polysaccharide degradation

- Acetyl-CoA + cortisol <=> CoA + Hydrocortisone acetate in the cytoplasm. Acetyl-CoA:cortisol O-acetyltransferase, encoded by cysE.
Subsystem: Steroid metabolism

- Adenine + 5-Phospho-alpha-D-ribose 1-diphosphate => AMP + Diphosphate in the cytoplasm. Adenine Phosphoribosyltransferase (EC 2.4.2.7, 2.4.2.8), encoded by HPAKL117_RS02695 or WP_001006117.1.
- Guanine + 5-Phospho-alpha-D-ribose 1-diphosphate => GMP + Diphosphate in the cytoplasm. Guanine Phosphoribosyltransferase (EC 2.4.2.22, 2.4.2.7, 2.4.2.8), encoded by HPAKL117_RS03460.
Subsystem: Nucleotide salvage pathway

- Biuret + H2O <=> Allophanate + Ammonium in the cytoplasm. biuret amidohydrolase, encoded by HPAKL117_RS03750 or WP_015085869.1.
- Biuret + H2O + H+ <=> CO2 + Ammonium + Urea in the cytoplasm. Biuret amidohydrolase, encoded by WP_015085869.1 or HPAKL117_RS03750.
Subsystem: Atrazine degradation

- Benzamide [extracellular] <=> Benzamide [periplasm]. Benzamide diffusion extracellular to periplasm, no gene assigned.
Subsystem: Transport, extracellular

- (3S)-Citryl-CoA <=> Acetyl-CoA + H+ + Oxaloacetate in the cytoplasm. (3S)-citryl-CoA oxaloacetate-lyase (acetyl-CoA-forming), encoded by WP_015085707.1 or HPAKL117_RS01470.
Subsystem: C5-branched dibasic acid metabolism

- (R)-5-Diphosphomevalonate + ATP => ADP + CO2 + Isopentenyl diphosphate + phosphate in the cytoplasm. Diphosphomevalonate Decarboxylase, Cytosol, encoded by WP_015085720.1.
- Farnesyl diphosphate <=> alpha-Farnesene + Diphosphate in the cytoplasm. (2E,6E)-farnesyl-diphosphate diphosphate-lyase(alpha-farnesene-forming), encoded by HPAKL117_RS03130 or WP_015085770.1.
Subsystem: Squalene and cholesterol synthesis

- alpha,beta-Dihydroxyethyl-ThDP + formaldehyde <=> glycerone + H+ + Thiamine diphosphate in the cytoplasm. alpha,beta-Dihydroxyethyl-TPP:formaldehyde glycolaldehydetransferase, encoded by WP_015085538.1.
- formaldehyde + D-xylulose 5-phosphate(2-) <=> glycerone + Glyceraldehyde 3-phosphate in the cytoplasm. D-Xylulose-5-phosphate:formaldehyde glycolaldehydetransferase, encoded by WP_015085538.1.
Subsystem: Methane metabolism

- L-Glutamyl-tRNA(Glu) + H+ + NADPH => L-Glutamate 1-semialdehyde + NADP+ + tRNA (Glu) in the cytoplasm. glutamyl-tRNA reductase (EC 1.2.1.70), encoded by HPAKL117_RS01210 or WP_015085464.1.
- ATP + L-glutamate + tRNA (Glu) => AMP + L-Glutamyl-tRNA(Glu) + Diphosphate in the cytoplasm. Glutamyl-tRNA synthetase (EC 6.1.1.17), encoded by HPAKL117_RS02380.
Subsystem: tRNA Charging

- glycolate + O2 => glyoxylate + Hydrogen peroxide in the cytoplasm. Glycolate oxidase (EC 1.1.3.15), encoded by HPAKL117_RS02530.
- O2 + (S)-2-Hydroxy acid <=> 2-Oxocarboxylate + Hydrogen peroxide in the cytoplasm. (S)-2-Hydroxy-acid:oxygen 2-oxidoreductase, encoded by HPAKL117_RS02530.
Subsystem: Glyoxylate and dicarboxylate metabolism

- H2O + NAD+ + trans-Citral <=> Geranic acid + 2 H+ + NADH in the cytoplasm. geranial:NAD+ oxidoreductase, encoded by HPAKL117_RS05615 or WP_015086157.1.
Subsystem: Geraniol degradation

- H2O + sphingomyelin betaine => choline phosphate(1-) + N-acylsphingosine + H+ in the cytoplasm. Sphingomyelin Phosphodiesterase (EC 3.1.4.12), encoded by WP_015085356.1 or HPAKL117_RS00545.
Subsystem: Sphingolipid metabolism

- H2O + selenomethionine <=> 2-Oxobutanoate + Methaneselenol + Ammonium in the cytoplasm. Cystathionine Gamma-Lyase (EC 4.4.1.1), encoded by 1055531.3.109.peg.
- Selenohomocysteine + L-serine => H2O + Selenocystathionine in the cytoplasm. Selanocystathionine Beta-Synthase (EC 4.2.1.22), encoded by HPAKL117_RS00560.
Subsystem: Selenoamino acid metabolism

- H2O + Indole-3-acetamide => indole-3-acetate + Ammonium in the cytoplasm. iad[c] amidohydrolase (EC 3.5.1.4), encoded by HPAKL117_RS01475.
- 4-Imidazolone-5-propanoate + H2O => N-Formimidoyl-L-glutamate + H+ in the cytoplasm. Imidazolonepropionase (EC 3.5.2.7), encoded by WP_015086422.1 or HPAKL117_RS07355.
Subsystem: Histidine metabolism

- L-cysteate(1-) + H+ => CO2 + Taurine in the cytoplasm. 3-Sulfoalanine Carboxy-Lyase (EC 4.1.1.15, 4.1.1.29), encoded by WP_001158611.1 or HPAKL117_RS04810.
- L-arginine + Taurine <=> Ornithine + Taurocyamine in the cytoplasm. L-arginine:taurine amidinotransferase, encoded by HPAKL117_RS07150 or WP_015086387.1.
Subsystem: Taurine and hypotaurine metabolism

- Protein serine <=> [Protein]-D-serine in the cytoplasm. [Protein]-L-serine epimerase, encoded by HPAKL117_RS02585 or WP_015085683.1.
- ATP + Protein histidine => ADP + H+ + Protein N-pros-phosphohistidine in the cytoplasm. ATP:protein-L-histidine N(pi)-phosphotransferase, encoded by HPAKL117_RS04290.
Subsystem: Histone phosphorylation

- cis-2-Methyl-5-isopropylhexa-2,5-dienal + H2O + NAD+ <=> cis-2-Methyl-5-isopropylhexa-2,5-dienoic acid + 2 H+ + NADH in the cytoplasm. cis-2-Methyl-5-isopropylhexa-2,5-dienal dehydrogenase, encoded by WP_015086157.1 or HPAKL117_RS05615.
- H2O + NAD+ + trans-2-Methyl-5-isopropylhexa-2,5-dienal <=> 2 H+ + NADH + trans-2-Methyl-5-isopropylhexa-2,5-dienoic acid in the cytoplasm. trans-2-Methyl-5-isopropylhexa-2,5-dienal dehydrogenase, encoded by WP_015086157.1 or HPAKL117_RS05615.
Subsystem: Limonene and pinene degradation

- 2-Methylnaphthalene + Fumarate => Naphthyl-2-methyl-succinic acid in the cytoplasm. Spore photoproduct lyase (EC 4.1.99.-), encoded by WP_015085877.1.
Subsystem: Naphthalene degradation

- (Z)-Phenylacetaldehyde oxime <=> Benzyl cyanide + H2O in the cytoplasm. (Z)-phenylacetaldehyde-oxime hydro-lyase, encoded by WP_015085984.1 or HPAKL117_RS04465.
Subsystem: Cyanoamino acid metabolism

- H2O + Diphosphate => H+ + 2 phosphate in the cytoplasm. Inorganic Diphosphatase (EC 3.6.1.1), encoded by WP_015085735.1 or HPAKL117_RS02920.
Subsystem: Oxidative phosphorylation

- S-Adenosyl-L-methionine + Phospholipid olefinic fatty acid <=> S-Adenosyl-L-homocysteine + H+ + Phospholipid methylene fatty acid in the cytoplasm. S-Adenosyl-L-methionine:unsaturated-phospholipid methyltransferase, encoded by HPAKL117_RS07090.
Subsystem: Isoquinoline alkaloid biosynthesis

- H2O + Peptide-L-methionine + Oxidized thioredoxin <=> Peptide-L-methionine (R)-S-oxide + Reduced thioredoxin in the cytoplasm. Peptide-methionine thioredoxin-disulfide S-oxidoreductase, encoded by HPAKL117_RS01135.
Subsystem: Others

- Isocitrate + NADP+ <=> oxalatosuccinate(3-) + H+ + NADPH in the cytoplasm. Isocitrate:NADP+ Oxidoreductase (Decarboxylating) Ec:1.1.1.42, encoded by HPAKL117_RS00140.
- oxalatosuccinate(3-) + H+ => 2-Oxoglutarate + CO2 in the cytoplasm. Oxalosuccinate:NADP+ Oxidoreductase (Decarboxylating) Ec:1.1.1.42, encoded by HPAKL117_RS00140.
Subsystem: Unassigned

- NAD+ + 5beta-cholestane-3alpha,7alpha,26-triol <=> H+ + NADH + 3alpha,7alpha-dihydroxy-5beta-cholestan-26-al in the cytoplasm. Alcohol Dehydrogenase Bile Acid Biosynthesis, encoded by HPAKL117_RS05180.
Subsystem: Bile acid synthesis